A KEGG organism pathway
Organism: Prevotella dentalis (Prokaryotes > Bacteria > Bacteroidota > Prevotella) (part 1 of 2)
Genes are placed on KEGG's reference pathway by orthology. The organism may not use every step.

Reaction sequence 1
Step 1: Pyruvate <=> (S)-2-Acetolactate. (S)-2-Acetolactate + CO2 <=> 2 Pyruvate (R00226, EC 2.2.1.6). Catalysed by acetolactate synthase I/II/III large subunit: Prede_0816; acetolactate synthase I/III small subunit: Prede_0815.
Step 2: (S)-2-Acetolactate <=> 3-Hydroxy-3-methyl-2-oxobutanoic acid (R05071, EC 1.1.1.86). Catalysed by ketol-acid reductoisomerase: Prede_0813.
Step 3: 3-Hydroxy-3-methyl-2-oxobutanoic acid <=> (R)-2,3-Dihydroxy-3-methylbutanoate. (R)-2,3-Dihydroxy-3-methylbutanoate + NADP+ <=> 3-Hydroxy-3-methyl-2-oxobutanoic acid + NADPH + H+ (R04440, EC 1.1.1.86). Catalysed by ketol-acid reductoisomerase: Prede_0813.
Alternative to steps 2-3: (S)-2-Acetolactate => (R)-2,3-Dihydroxy-3-methylbutanoate. (R)-2,3-Dihydroxy-3-methylbutanoate + NADP+ <=> (S)-2-Acetolactate + NADPH + H+ (R04439, EC 1.1.1.86). Catalysed by ketol-acid reductoisomerase: Prede_0813.
Step 4: (R)-2,3-Dihydroxy-3-methylbutanoate <=> 3-Methyl-2-oxobutanoic acid. (R)-2,3-Dihydroxy-3-methylbutanoate <=> 3-Methyl-2-oxobutanoic acid + H2O (R04441, EC 4.2.1.9). Catalysed by dihydroxy-acid dehydratase: Prede_0817.
Step 5: 3-Methyl-2-oxobutanoic acid <=> L-Valine. L-Valine + 2-Oxoglutarate <=> 3-Methyl-2-oxobutanoic acid + L-Glutamate (R01214, EC 2.6.1.42). Catalysed by branched-chain amino acid aminotransferase: Prede_0441.
Step 6: New starting compound: 2-Oxobutanoate <=> (S)-2-Aceto-2-hydroxybutanoate. Pyruvate + 2-Oxobutanoate <=> (S)-2-Aceto-2-hydroxybutanoate + CO2 (R08648, EC 2.2.1.6). Catalysed by acetolactate synthase I/II/III large subunit: Prede_0816; acetolactate synthase I/III small subunit: Prede_0815.
Step 7: (S)-2-Aceto-2-hydroxybutanoate <=> (R)-3-Hydroxy-3-methyl-2-oxopentanoate (R05069, EC 1.1.1.86). Catalysed by ketol-acid reductoisomerase: Prede_0813.
Step 8: (R)-3-Hydroxy-3-methyl-2-oxopentanoate <=> (R)-2,3-Dihydroxy-3-methylpentanoate. (R)-2,3-Dihydroxy-3-methylpentanoate + NADP+ <=> (R)-3-Hydroxy-3-methyl-2-oxopentanoate + NADPH + H+ (R05068, EC 1.1.1.86). Catalysed by ketol-acid reductoisomerase: Prede_0813.
Step 9: (R)-2,3-Dihydroxy-3-methylpentanoate <=> (S)-3-Methyl-2-oxopentanoic acid. (R)-2,3-Dihydroxy-3-methylpentanoate <=> (S)-3-Methyl-2-oxopentanoic acid + H2O (R05070, EC 4.2.1.9). Catalysed by dihydroxy-acid dehydratase: Prede_0817.
Step 10: (S)-3-Methyl-2-oxopentanoic acid <=> L-Isoleucine. L-Isoleucine + 2-Oxoglutarate <=> (S)-3-Methyl-2-oxopentanoic acid + L-Glutamate (R02199, EC 2.6.1.42). Catalysed by branched-chain amino acid aminotransferase: Prede_0441.

Reaction sequence 2
Step 1: 5-Phospho-alpha-D-ribose 1-diphosphate <=> 1-(5-Phospho-D-ribosyl)-ATP. 1-(5-Phospho-D-ribosyl)-ATP + Diphosphate <=> ATP + 5-Phospho-alpha-D-ribose 1-diphosphate (R01071, EC 2.4.2.17). Catalysed by ATP phosphoribosyltransferase: Prede_0672.
Step 2: 1-(5-Phospho-D-ribosyl)-ATP <=> Phosphoribosyl-AMP. 1-(5-Phospho-D-ribosyl)-ATP + H2O <=> Phosphoribosyl-AMP + Diphosphate (R04035, EC 3.6.1.31). Catalysed by phosphoribosyl-AMP cyclohydrolase / phosphoribosyl-ATP pyrophosphohydrolase: Prede_0594.
Step 3: Phosphoribosyl-AMP <=> 5-(5-Phospho-D-ribosylaminoformimino)-1-(5-phosphoribosyl)-imidazole-4-carboxamide. Phosphoribosyl-AMP + H2O <=> 5-(5-Phospho-D-ribosylaminoformimino)-1-(5-phosphoribosyl)-imidazole-4-carboxamide (R04037, EC 3.5.4.19). Catalysed by phosphoribosyl-AMP cyclohydrolase / phosphoribosyl-ATP pyrophosphohydrolase: Prede_0594.
Step 4: 5-(5-Phospho-D-ribosylaminoformimino)-1-(5-phosphoribosyl)-imidazole-4-carboxamide <=> N-(5'-Phospho-D-1'-ribulosylformimino)-5-amino-1-(5''-phospho-D-ribosyl)-4-imidazolecarboxamide (R04640, EC 5.3.1.16). Catalysed by phosphoribosylformimino-5-aminoimidazole carboxamide ribotide isomerase: Prede_0592.
Step 5: N-(5'-Phospho-D-1'-ribulosylformimino)-5-amino-1-(5''-phospho-D-ribosyl)-4-imidazolecarboxamide <=> D-erythro-1-(Imidazol-4-yl)glycerol 3-phosphate. N-(5'-Phospho-D-1'-ribulosylformimino)-5-amino-1-(5''-phospho-D-ribosyl)-4-imidazolecarboxamide + L-Glutamine <=> D-erythro-1-(Imidazol-4-yl)glycerol 3-phosphate + 1-(5'-Phosphoribosyl)-5-amino-4-imidazolecarboxamide + L-Glutamate (R04558, EC 4.3.2.10). Catalysed by imidazole glycerol-phosphate synthase subunit HisF: Prede_0593; imidazole glycerol-phosphate synthase subunit HisH: Prede_0591.
Step 6: D-erythro-1-(Imidazol-4-yl)glycerol 3-phosphate <=> 3-(Imidazol-4-yl)-2-oxopropyl phosphate. D-erythro-1-(Imidazol-4-yl)glycerol 3-phosphate <=> 3-(Imidazol-4-yl)-2-oxopropyl phosphate + H2O (R03457, EC 4.2.1.19). Catalysed by imidazoleglycerol-phosphate dehydratase / histidinol-phosphatase: Prede_1796.
Step 7: 3-(Imidazol-4-yl)-2-oxopropyl phosphate <=> L-Histidinol phosphate. L-Histidinol phosphate + 2-Oxoglutarate <=> 3-(Imidazol-4-yl)-2-oxopropyl phosphate + L-Glutamate (R03243, EC 2.6.1.9). Catalysed by histidinol-phosphate aminotransferase: Prede_0674.
Step 8: L-Histidinol phosphate <=> L-Histidinol. L-Histidinol phosphate + H2O <=> L-Histidinol + Orthophosphate (R03013, EC 3.1.3.15). Catalysed by imidazoleglycerol-phosphate dehydratase / histidinol-phosphatase: Prede_1796.
Step 9: L-Histidinol <=> L-Histidinal. L-Histidinol + NAD+ <=> L-Histidinal + NADH + H+ (R03012, EC 1.1.1.23). Catalysed by histidinol dehydrogenase: Prede_0673.
Step 10: L-Histidinal <=> L-Histidine. L-Histidinal + H2O + NAD+ <=> L-Histidine + NADH + H+ (R01163, EC 1.1.1.23). Catalysed by histidinol dehydrogenase: Prede_0673.

Reaction sequence 3
Step 1: GTP <=> 2,5-Diamino-6-(5-phospho-D-ribosylamino)pyrimidin-4(3H)-one. GTP + 4 H2O <=> Formate + 2,5-Diamino-6-(5-phospho-D-ribosylamino)pyrimidin-4(3H)-one + 2 Orthophosphate (R00425, EC 3.5.4.25). Catalysed by 3,4-dihydroxy 2-butanone 4-phosphate synthase / GTP cyclohydrolase II: Prede_0299.
Step 2: 2,5-Diamino-6-(5-phospho-D-ribosylamino)pyrimidin-4(3H)-one <=> 5-Amino-6-(5'-phosphoribosylamino)uracil. 2,5-Diamino-6-(5-phospho-D-ribosylamino)pyrimidin-4(3H)-one + H2O <=> 5-Amino-6-(5'-phosphoribosylamino)uracil + Ammonia (R03459, EC 3.5.4.26). Catalysed by diaminohydroxyphosphoribosylaminopyrimidine deaminase / 5-amino-6-(5-phosphoribosylamino)uracil reductase: Prede_1206.
Step 3: 5-Amino-6-(5'-phosphoribosylamino)uracil <=> 5-Amino-6-(5'-phospho-D-ribitylamino)uracil. 5-Amino-6-(5'-phospho-D-ribitylamino)uracil + NADP+ <=> 5-Amino-6-(5'-phosphoribosylamino)uracil + NADPH + H+ (R03458, EC 1.1.1.193). Catalysed by diaminohydroxyphosphoribosylaminopyrimidine deaminase / 5-amino-6-(5-phosphoribosylamino)uracil reductase: Prede_1206.
Step 4: 5-Amino-6-(5'-phospho-D-ribitylamino)uracil <=> 5-Amino-6-(1-D-ribitylamino)uracil. 5-Amino-6-(5'-phospho-D-ribitylamino)uracil + H2O <=> 5-Amino-6-(1-D-ribitylamino)uracil + Orthophosphate (R07280, EC 3.1.3.104). Catalysed by FMN hydrolase / 5-amino-6-(5-phospho-D-ribitylamino)uracil phosphatase: Prede_1689.
Step 5: New starting compound: D-Ribulose 5-phosphate <=> L-3,4-Dihydroxybutan-2-one 4-phosphate. D-Ribulose 5-phosphate <=> L-3,4-Dihydroxybutan-2-one 4-phosphate + Formate (R07281, EC 4.1.99.12). Catalysed by 3,4-dihydroxy 2-butanone 4-phosphate synthase / GTP cyclohydrolase II: Prede_0299.
Step 6: 5-Amino-6-(1-D-ribitylamino)uracil + L-3,4-Dihydroxybutan-2-one 4-phosphate <=> 6,7-Dimethyl-8-(D-ribityl)lumazine. 5-Amino-6-(1-D-ribitylamino)uracil + L-3,4-Dihydroxybutan-2-one 4-phosphate <=> 6,7-Dimethyl-8-(D-ribityl)lumazine + 2 H2O + Orthophosphate (R04457, EC 2.5.1.78). Catalysed by 6,7-dimethyl-8-ribityllumazine synthase: Prede_2331.
Step 7: 6,7-Dimethyl-8-(D-ribityl)lumazine <=> Riboflavin. 2 6,7-Dimethyl-8-(D-ribityl)lumazine <=> Riboflavin + 5-Amino-6-(1-D-ribitylamino)uracil (R00066, EC 2.5.1.9). Catalysed by riboflavin synthase: Prede_1862.
Step 8: Riboflavin <=> FMN. ATP + Riboflavin <=> ADP + FMN (R00549, EC 2.7.1.26). Catalysed by riboflavin kinase / FMN adenylyltransferase: Prede_0018.
Step 9: FMN <=> FAD. ATP + FMN <=> Diphosphate + FAD (R00161, EC 2.7.7.2). Catalysed by riboflavin kinase / FMN adenylyltransferase: Prede_0018.

Reaction sequence 4
Step 1: Chorismate <=> Anthranilate. Chorismate + Ammonia <=> Anthranilate + Pyruvate + H2O (R00985, EC 4.1.3.27). Catalysed by anthranilate synthase component I: Prede_2062; anthranilate synthase component II: Prede_2061. Alternatively: Chorismate + L-Glutamine <=> Anthranilate + Pyruvate + L-Glutamate (R00986, EC 4.1.3.27). Catalysed by anthranilate synthase component I: Prede_2062; anthranilate synthase component II: Prede_2061.
Step 2: Anthranilate <=> N-(5-Phospho-D-ribosyl)anthranilate. N-(5-Phospho-D-ribosyl)anthranilate + Diphosphate <=> Anthranilate + 5-Phospho-alpha-D-ribose 1-diphosphate (R01073, EC 2.4.2.18). Catalysed by anthranilate phosphoribosyltransferase: Prede_2067.
Step 3: N-(5-Phospho-D-ribosyl)anthranilate <=> 1-(2-Carboxyphenylamino)-1-deoxy-D-ribulose 5-phosphate (R03509, EC 5.3.1.24). Catalysed by phosphoribosylanthranilate isomerase: Prede_2065.
Step 4: 1-(2-Carboxyphenylamino)-1-deoxy-D-ribulose 5-phosphate <=> Indoleglycerol phosphate. 1-(2-Carboxyphenylamino)-1-deoxy-D-ribulose 5-phosphate <=> Indoleglycerol phosphate + CO2 + H2O (R03508, EC 4.1.1.48). Catalysed by indole-3-glycerol phosphate synthase: Prede_2066.
Step 5: Indoleglycerol phosphate <=> L-Tryptophan. L-Serine + Indoleglycerol phosphate <=> L-Tryptophan + D-Glyceraldehyde 3-phosphate + H2O (R02722, EC 4.2.1.20). Catalysed by tryptophan synthase alpha chain: Prede_2064; tryptophan synthase beta chain: Prede_2063; tryptophan synthase beta chain: Prede_0429.

Reaction sequence 5
Step 1: 3-Methyl-2-oxobutanoic acid + Acetyl-CoA <=> alpha-Isopropylmalate. alpha-Isopropylmalate + CoA <=> Acetyl-CoA + 3-Methyl-2-oxobutanoic acid + H2O (R01213, EC 2.3.3.13). Catalysed by 2-isopropylmalate synthase: Prede_0777.
Step 2: alpha-Isopropylmalate <=> (2R,3S)-3-Isopropylmalate. alpha-Isopropylmalate <=> 2-Isopropylmaleate + H2O (R03968, EC 4.2.1.33). Catalysed by 3-isopropylmalate/(R)-2-methylmalate dehydratase large subunit: Prede_0776; 3-isopropylmalate/(R)-2-methylmalate dehydratase small subunit: Prede_0775. Then: (2R,3S)-3-Isopropylmalate <=> 2-Isopropylmaleate + H2O (R04001, EC 4.2.1.33). Catalysed by 3-isopropylmalate/(R)-2-methylmalate dehydratase large subunit: Prede_0776; 3-isopropylmalate/(R)-2-methylmalate dehydratase small subunit: Prede_0775.
Step 3: (2R,3S)-3-Isopropylmalate => 4-Methyl-2-oxopentanoate. (2R,3S)-3-Isopropylmalate + NAD+ <=> (2S)-2-Isopropyl-3-oxosuccinate + NADH + H+ (R04426, EC 1.1.1.85). Catalysed by 3-isopropylmalate dehydrogenase: Prede_0773. Then: 4-Methyl-2-oxopentanoate + CO2 <=> (2S)-2-Isopropyl-3-oxosuccinate (R01652). Non-enzymatic.

Reaction sequence 6
Step 1: D-Glucose 1-phosphate <=> dTDP-glucose. dTTP + D-Glucose 1-phosphate <=> Diphosphate + dTDP-glucose (R02328, EC 2.7.7.24). Catalysed by glucose-1-phosphate thymidylyltransferase: Prede_2042.
Step 2: dTDP-glucose <=> dTDP-4-oxo-6-deoxy-D-glucose. dTDP-glucose <=> dTDP-4-oxo-6-deoxy-D-glucose + H2O (R06513, EC 4.2.1.46). Catalysed by dTDP-glucose 4,6-dehydratase: Prede_1662.
Step 3: dTDP-4-oxo-6-deoxy-D-glucose <=> dTDP-4-dehydro-beta-L-rhamnose (R06514, EC 5.1.3.13). Catalysed by dTDP-4-dehydrorhamnose 3,5-epimerase: Prede_2126.
Step 4: dTDP-4-dehydro-beta-L-rhamnose <=> dTDP-L-rhamnose. dTDP-L-rhamnose + NADP+ <=> dTDP-4-dehydro-beta-L-rhamnose + NADPH + H+ (R02777, EC 1.1.1.133). Catalysed by dTDP-4-dehydrorhamnose reductase: Prede_2142.

Reaction sequence 7
Step 1: L-Serine <=> O-Acetyl-L-serine. L-Serine + Acetyl-CoA <=> O-Acetyl-L-serine + CoA (R00586, EC 2.3.1.30). Catalysed by serine O-acetyltransferase: Prede_1100, Prede_1701, Prede_2112.
Step 2: O-Acetyl-L-serine + Hydrogen sulfide <=> L-Cysteine. O-Acetyl-L-serine + Hydrogen sulfide <=> L-Cysteine + Acetate (R00897, EC 2.5.1.47). Catalysed by cysteine synthase: Prede_0975.

Reaction sequence 8 (genes listed for only part of it)
Step 1: D-Glyceraldehyde 3-phosphate + Pyruvate <=> 1-Deoxy-D-xylulose 5-phosphate. Pyruvate + D-Glyceraldehyde 3-phosphate <=> 1-Deoxy-D-xylulose 5-phosphate + CO2 (R05636, EC 2.2.1.7). Catalysed by 1-deoxy-D-xylulose-5-phosphate synthase: Prede_0743, Prede_0956.
Step 2: 1-Deoxy-D-xylulose 5-phosphate <=> 2-C-Methyl-D-erythritol 4-phosphate. 2-C-Methyl-D-erythritol 4-phosphate + NADP+ <=> 1-Deoxy-D-xylulose 5-phosphate + NADPH + H+ (R05688, EC 1.1.1.267). Catalysed by 1-deoxy-D-xylulose-5-phosphate reductoisomerase: Prede_1170.
Step 3: 2-C-Methyl-D-erythritol 4-phosphate <=> 4-(Cytidine 5'-diphospho)-2-C-methyl-D-erythritol. 2-C-Methyl-D-erythritol 4-phosphate + CTP <=> 4-(Cytidine 5'-diphospho)-2-C-methyl-D-erythritol + Diphosphate (R05633, EC 2.7.7.60). Catalysed by 2-C-methyl-D-erythritol 4-phosphate cytidylyltransferase: Prede_1135, Prede_1199.
Step 4: 4-(Cytidine 5'-diphospho)-2-C-methyl-D-erythritol <=> 2-Phospho-4-(cytidine 5'-diphospho)-2-C-methyl-D-erythritol. 4-(Cytidine 5'-diphospho)-2-C-methyl-D-erythritol + ATP <=> 2-Phospho-4-(cytidine 5'-diphospho)-2-C-methyl-D-erythritol + ADP (R05634, EC 2.7.1.148). Catalysed by 4-diphosphocytidyl-2-C-methyl-D-erythritol kinase: Prede_0779.
Step 5: 2-Phospho-4-(cytidine 5'-diphospho)-2-C-methyl-D-erythritol <=> 2-C-Methyl-D-erythritol 2,4-cyclodiphosphate. 2-Phospho-4-(cytidine 5'-diphospho)-2-C-methyl-D-erythritol <=> 2-C-Methyl-D-erythritol 2,4-cyclodiphosphate + CMP (R05637, EC 4.6.1.12). Catalysed by 2-C-methyl-D-erythritol 2,4-cyclodiphosphate synthase: Prede_1141.
Step 6: 2-C-Methyl-D-erythritol 2,4-cyclodiphosphate <=> 1-Hydroxy-2-methyl-2-butenyl 4-diphosphate. 2-C-Methyl-D-erythritol 2,4-cyclodiphosphate + 2 Reduced ferredoxin <=> 1-Hydroxy-2-methyl-2-butenyl 4-diphosphate + H2O + 2 Oxidized ferredoxin (R08689, EC 1.17.7.1). Catalysed by (E)-4-hydroxy-3-methylbut-2-enyl-diphosphate synthase: Prede_1414. Alternatively: 1-Hydroxy-2-methyl-2-butenyl 4-diphosphate + H2O + Oxidized flavodoxin <=> 2-C-Methyl-D-erythritol 2,4-cyclodiphosphate + Reduced flavodoxin (R10859, EC 1.17.7.3). Catalysed by (E)-4-hydroxy-3-methylbut-2-enyl-diphosphate synthase: Prede_1414.
Step 7: 1-Hydroxy-2-methyl-2-butenyl 4-diphosphate <=> Isopentenyl diphosphate. 1-Hydroxy-2-methyl-2-butenyl 4-diphosphate + 2 Reduced ferredoxin + 2 H+ <=> Isopentenyl diphosphate + 2 Oxidized ferredoxin + H2O (R05884, EC 1.17.7.4). Catalysed by 4-hydroxy-3-methylbut-2-en-1-yl diphosphate reductase: Prede_1540.
Step 8: Isopentenyl diphosphate <=> Dimethylallyl diphosphate. Reaction R01123. No gene is listed for this step.

Reaction sequence 9 (genes listed for only part of it)
Step 1: L-Aspartate <=> 4-Phospho-L-aspartate. ATP + L-Aspartate <=> ADP + 4-Phospho-L-aspartate (R00480, EC 2.7.2.4). Catalysed by aspartate kinase: Prede_0596; bifunctional aspartokinase / homoserine dehydrogenase 1: Prede_2299.
Step 2: 4-Phospho-L-aspartate <=> L-Aspartate 4-semialdehyde. L-Aspartate 4-semialdehyde + Orthophosphate + NADP+ <=> 4-Phospho-L-aspartate + NADPH + H+ (R02291, EC 1.2.1.11). Catalysed by aspartate-semialdehyde dehydrogenase: Prede_1060.
Step 3: L-Aspartate 4-semialdehyde <=> (2S,4S)-4-Hydroxy-2,3,4,5-tetrahydrodipicolinate. L-Aspartate 4-semialdehyde + Pyruvate <=> (2S,4S)-4-Hydroxy-2,3,4,5-tetrahydrodipicolinate + H2O (R10147, EC 4.3.3.7). Catalysed by 4-hydroxy-tetrahydrodipicolinate synthase: Prede_1890.
Step 4: (2S,4S)-4-Hydroxy-2,3,4,5-tetrahydrodipicolinate <=> 2,3,4,5-Tetrahydrodipicolinate. 2,3,4,5-Tetrahydrodipicolinate + NAD+ + H2O <=> (2S,4S)-4-Hydroxy-2,3,4,5-tetrahydrodipicolinate + NADH + H+ (R04198, EC 1.17.1.8). Catalysed by 4-hydroxy-tetrahydrodipicolinate reductase: Prede_1497. Alternatively: 2,3,4,5-Tetrahydrodipicolinate + NADP+ + H2O <=> (2S,4S)-4-Hydroxy-2,3,4,5-tetrahydrodipicolinate + NADPH + H+ (R04199, EC 1.17.1.8). Catalysed by 4-hydroxy-tetrahydrodipicolinate reductase: Prede_1497.
Step 5: 2,3,4,5-Tetrahydrodipicolinate <=> LL-2,6-Diaminoheptanedioate. LL-2,6-Diaminoheptanedioate + 2-Oxoglutarate <=> 2,3,4,5-Tetrahydrodipicolinate + L-Glutamate + H2O (R07613, EC 2.6.1.83). Catalysed by LL-diaminopimelate aminotransferase: Prede_0824.
Step 6: LL-2,6-Diaminoheptanedioate <=> meso-2,6-Diaminoheptanedioate. Reaction R02735. No gene is listed for this step.
Step 7: meso-2,6-Diaminoheptanedioate <=> L-Lysine. meso-2,6-Diaminoheptanedioate <=> L-Lysine + CO2 (R00451, EC 4.1.1.20). Catalysed by diaminopimelate decarboxylase: Prede_0597.

Reaction sequence 10 (genes listed for only part of it)
Step 1: Phosphoenolpyruvate + D-Erythrose 4-phosphate <=> 2-Dehydro-3-deoxy-D-arabino-heptonate 7-phosphate. Reaction R01826. No gene is listed for this step.
Step 2: 2-Dehydro-3-deoxy-D-arabino-heptonate 7-phosphate <=> 3-Dehydroquinate. 2-Dehydro-3-deoxy-D-arabino-heptonate 7-phosphate <=> 3-Dehydroquinate + Orthophosphate (R03083, EC 4.2.3.4). Catalysed by 3-dehydroquinate synthase: Prede_1593.
Step 3: 3-Dehydroquinate <=> 3-Dehydroshikimate. 3-Dehydroquinate <=> 3-Dehydroshikimate + H2O (R03084, EC 4.2.1.10). Catalysed by 3-dehydroquinate dehydratase II: Prede_1333.
Step 4: 3-Dehydroshikimate <=> Shikimate. Reaction R02413. No gene is listed for this step.
Step 5: Shikimate <=> Shikimate 3-phosphate. ATP + Shikimate <=> ADP + Shikimate 3-phosphate (R02412, EC 2.7.1.71). Catalysed by shikimate kinase: Prede_0027.
Step 6: Shikimate 3-phosphate <=> 5-O-(1-Carboxyvinyl)-3-phosphoshikimate. Phosphoenolpyruvate + Shikimate 3-phosphate <=> Orthophosphate + 5-O-(1-Carboxyvinyl)-3-phosphoshikimate (R03460, EC 2.5.1.19). Catalysed by 3-phosphoshikimate 1-carboxyvinyltransferase: Prede_0378.
Step 7: 5-O-(1-Carboxyvinyl)-3-phosphoshikimate <=> Chorismate. 5-O-(1-Carboxyvinyl)-3-phosphoshikimate <=> Chorismate + Orthophosphate (R01714, EC 4.2.3.5). Catalysed by chorismate synthase: Prede_0861.

Reaction sequence 11 (genes listed for only part of it)
Step 1: L-Aspartate <=> 4-Phospho-L-aspartate. Reaction R00480 (Prede_0596, Prede_2299), as in step 1 of reaction sequence 9.
Step 2: 4-Phospho-L-aspartate <=> L-Aspartate 4-semialdehyde. Reaction R02291 (Prede_1060), as in step 2 of reaction sequence 9.
Step 3: L-Aspartate 4-semialdehyde <=> L-Homoserine. L-Homoserine + NAD+ <=> L-Aspartate 4-semialdehyde + NADH + H+ (R01773, EC 1.1.1.3). Catalysed by bifunctional aspartokinase / homoserine dehydrogenase 1: Prede_2299. Alternatively: L-Homoserine + NADP+ <=> L-Aspartate 4-semialdehyde + NADPH + H+ (R01775, EC 1.1.1.3). Catalysed by bifunctional aspartokinase / homoserine dehydrogenase 1: Prede_2299.
Step 4: L-Homoserine <=> O-Phospho-L-homoserine. Reaction R01771. No gene is listed for this step.
Step 5: O-Phospho-L-homoserine <=> L-Threonine. O-Phospho-L-homoserine + H2O <=> L-Threonine + Orthophosphate (R01466, EC 4.2.3.1). Catalysed by threonine synthase: Prede_2297.

Reaction sequence 12 (genes listed for only part of it)
Step 1: Acetyl-CoA + Oxaloacetate <=> Citrate. Citrate + CoA <=> Acetyl-CoA + H2O + Oxaloacetate (R00351, EC 2.3.3.1). Catalysed by citrate synthase: Prede_2250.
Step 2: Citrate <=> cis-Aconitate. Citrate <=> cis-Aconitate + H2O (R01325, EC 4.2.1.3). Catalysed by aconitate hydratase: Prede_2249.
Step 3: cis-Aconitate <=> Isocitrate. Isocitrate <=> cis-Aconitate + H2O (R01900, EC 4.2.1.3). Catalysed by aconitate hydratase: Prede_2249.
Step 4: Isocitrate <=> Glyoxylate. Reaction R00479. No gene is listed for this step.
Step 5: Acetyl-CoA + Glyoxylate => (S)-Malate. Reaction R00472 or R00473 then R10612. No gene is listed for this step.
Step 6: (S)-Malate <=> Oxaloacetate. (S)-Malate + NAD+ <=> Oxaloacetate + NADH + H+ (R00342, EC 1.1.1.37). Catalysed by malate dehydrogenase: Prede_0197.

Reaction sequence 13 (genes listed for only part of it)
Step 1: Ammonia <=> L-Glutamine. ATP + L-Glutamate + Ammonia <=> ADP + Orthophosphate + L-Glutamine (R00253, EC 6.3.1.2). Catalysed by glutamine synthetase: Prede_1162, Prede_1543.
Step 2: L-Glutamine <=> Carbamoyl phosphate. 2 ATP + L-Glutamine + HCO3- + H2O <=> 2 ADP + Orthophosphate + L-Glutamate + Carbamoyl phosphate (R00575, EC 6.3.5.5). Catalysed by carbamoyl-phosphate synthase large subunit: Prede_2329; carbamoyl-phosphate synthase small subunit: Prede_2328.
Step 3: Carbamoyl phosphate <=> L-Citrulline. Reaction R01398. No gene is listed for this step.
Step 4: L-Citrulline <=> N-(L-Arginino)succinate. ATP + L-Citrulline + L-Aspartate <=> AMP + Diphosphate + N-(L-Arginino)succinate (R01954, EC 6.3.4.5). Catalysed by argininosuccinate synthase: Prede_0159.
Step 5: N-(L-Arginino)succinate <=> L-Arginine. N-(L-Arginino)succinate <=> Fumarate + L-Arginine (R01086, EC 4.3.2.1). Catalysed by argininosuccinate lyase: Prede_1212.
Step 6: L-Arginine <=> CO2 + Ammonia. Reaction R13308. No gene is listed for this step.

Reaction sequence 14
Step 1: Chorismate <=> Prephenate (R01715, EC 5.4.99.5). Catalysed by chorismate mutase: Prede_0823.
Step 2: Prephenate <=> Phenylpyruvate. Prephenate <=> Phenylpyruvate + H2O + CO2 (R01373, EC 4.2.1.51). Catalysed by prephenate dehydratase: Prede_0825.
Step 3: Phenylpyruvate <=> L-Phenylalanine. L-Phenylalanine + 2-Oxoglutarate <=> Phenylpyruvate + L-Glutamate (R00694, EC 2.6.1.1, 2.6.1.9). Catalysed by aspartate aminotransferase: Prede_0298, Prede_0536; histidinol-phosphate aminotransferase: Prede_0674.

Reaction sequence 15
Step 1: Dimethylallyl diphosphate + Isopentenyl diphosphate <=> Geranyl diphosphate. Dimethylallyl diphosphate + Isopentenyl diphosphate <=> Diphosphate + Geranyl diphosphate (R01658, EC 2.5.1.1). Catalysed by geranylgeranyl diphosphate synthase, type II: Prede_1552.
Step 2: Geranyl diphosphate + Isopentenyl diphosphate <=> trans,trans-Farnesyl diphosphate. Geranyl diphosphate + Isopentenyl diphosphate <=> Diphosphate + trans,trans-Farnesyl diphosphate (R02003, EC 2.5.1.10). Catalysed by geranylgeranyl diphosphate synthase, type II: Prede_1552.
Step 3: trans,trans-Farnesyl diphosphate + Isopentenyl diphosphate <=> Geranylgeranyl diphosphate. trans,trans-Farnesyl diphosphate + Isopentenyl diphosphate <=> Diphosphate + Geranylgeranyl diphosphate (R02061, EC 2.5.1.29). Catalysed by geranylgeranyl diphosphate synthase, type II: Prede_1552.

Further reactions
Chorismate <=> Isochorismate (R01717, EC 5.4.4.2). Catalysed by isochorismate synthase: Prede_1587.
Isochorismate <=> 2-Succinyl-5-enolpyruvyl-6-hydroxy-3-cyclohexene-1-carboxylate. Isochorismate + 2-Oxoglutarate <=> 2-Succinyl-5-enolpyruvyl-6-hydroxy-3-cyclohexene-1-carboxylate + CO2 (R08165, EC 2.2.1.9). Catalysed by 2-succinyl-5-enolpyruvyl-6-hydroxy-3-cyclohexene-1-carboxylate synthase: Prede_1588, Prede_2111.
2-Succinylbenzoate <=> 2-Succinylbenzoyl-CoA. ATP + 2-Succinylbenzoate + CoA <=> AMP + Diphosphate + 2-Succinylbenzoyl-CoA (R04030, EC 6.2.1.26). Catalysed by o-succinylbenzoate---CoA ligase: Prede_1592.
2-Succinylbenzoyl-CoA <=> 1,4-Dihydroxy-2-naphthoyl-CoA. 2-Succinylbenzoyl-CoA <=> 1,4-Dihydroxy-2-naphthoyl-CoA + H2O (R07263, EC 4.1.3.36). Catalysed by naphthoate synthase: Prede_1589.
L-Glutamate <=> L-Glutamyl-tRNA(Glu). tRNA(Glu) + L-Glutamate + ATP <=> L-Glutamyl-tRNA(Glu) + Diphosphate + AMP (R05578, EC 6.1.1.17). Catalysed by glutamyl-tRNA synthetase: Prede_0189.
Hydroxymethylbilane <=> Uroporphyrinogen III. Hydroxymethylbilane <=> Uroporphyrinogen III + H2O (R03165, EC 4.2.1.75). Catalysed by uroporphyrinogen-III synthase: Prede_1327.
Protoporphyrinogen IX <=> Protoporphyrin. Protoporphyrinogen IX + 3 Oxygen <=> Protoporphyrin + 3 Hydrogen peroxide (R03222, EC 1.3.3.4). Catalysed by protoporphyrinogen/coproporphyrinogen III oxidase: Prede_0888.
2-Phosphoglycolate <=> Glycolate. 2-Phosphoglycolate + H2O <=> Glycolate + Orthophosphate (R01334, EC 3.1.3.18). Catalysed by phosphoglycolate phosphatase: Prede_1958, Prede_1977.
Glycine <=> L-Serine. 5,10-Methylenetetrahydrofolate + Glycine + H2O <=> Tetrahydrofolate + L-Serine (R00945, EC 2.1.2.1). Catalysed by glycine hydroxymethyltransferase: Prede_0759.
Hydroxypyruvate <=> D-Glycerate. D-Glycerate + NAD+ <=> Hydroxypyruvate + NADH + H+ (R01388, EC 1.1.1.29). Catalysed by glycerate dehydrogenase: Prede_0543.
Glycine <=> Ammonia. Glycine + Tetrahydrofolate + NAD+ <=> 5,10-Methylenetetrahydrofolate + Ammonia + CO2 + NADH + H+ (R01221, EC 1.4.1.27). Catalysed by glycine cleavage system P protein (glycine dehydrogenase) subunit 1: Prede_1943; glycine cleavage system P protein (glycine dehydrogenase) subunit 2: Prede_1944; dihydrolipoyl dehydrogenase: Prede_1945; glycine cleavage system T protein (aminomethyltransferase): Prede_1941; glycine cleavage system H protein: Prede_1942.

This pathway is Biosynthesis of secondary metabolites - Prevotella dentalis.
KEGG pathway pdt01110
Class: Pathway map
